# Cardiolipin Biosynthesis CL(8:0/11:0/24:0/25:0) (SMP0228547)

Organism: Homo sapiens
Category: Metabolite Pathway / Metabolic

## Summary
Cardiolipin (CL) is an important component of the inner mitochondrial membrane where it constitutes about 20% of the total lipid composition. It is essential for the optimal function of numerous enzymes that are involved in mitochondrial energy metabolism (Wikipedia). Cardiolipin biosynthesis occurs mainly in the mitochondria, but there also exists an alternative synthesis route for CDP-diacylglycerol that takes place in the endoplasmic reticulum. This second route may supplement this pathway. All membrane-localized enzymes are coloured dark green in the image. First, dihydroxyacetone phosphate (or glycerone phosphate) from glycolysis is used by the cytosolic enzyme glycerol-3-phosphate dehydrogenase [NAD(+)] to synthesize sn-glycerol 3-phosphate. Second, the mitochondrial outer membrane enzyme glycerol-3-phosphate acyltransferase esterifies an acyl-group to the sn-1 position of sn-glycerol 3-phosphate to form 1-acyl-sn-glycerol 3-phosphate (lysophosphatidic acid or LPA). Third, the enzyme 1-acyl-sn-glycerol-3-phosphate acyltransferase converts LPA into phosphatidic acid (PA or 1,2-diacyl-sn-glycerol 3-phosphate) by esterifying an acyl-group to the sn-2 position of the glycerol backbone. PA is then transferred to the inner mitochondrial membrane to continue cardiolipin synthesis. Fourth, magnesium-dependent phosphatidate cytidylyltransferase catalyzes the conversion of PA into CDP-diacylglycerol. Fifth, CDP-diacylglycerol--glycerol-3-phosphate 3-phosphatidyltransferase synthesizes phosphatidylglycerophosphate (PGP). Sixth, phosphatidylglycerophosphatase and protein-tyrosine phosphatase dephosphorylates PGP to form phosphatidylglycerol (PG). Last, cardiolipin synthase catalyzes the synthesis of cardiolipin by transferring a phosphatidyl group from a second CDP-diacylglycerol to PG. It requires a divalent metal cation cofactor.

## Reactions among these elements
1. Dihydroxyacetone phosphate + NADH => Glycerol 3-phosphate + NAD; catalysed by Glycerol-3-phosphate dehydrogenase [NAD(+)], cytoplasmic (GPD1)
2. Octanoyl-CoA + Glycerol 3-phosphate => Coenzyme A + LysoPA(8:0/0:0); catalysed by Glycerol-3-phosphate acyltransferase (GPAM)

## Proteins
Glycerol-3-phosphate dehydrogenase [NAD(+)], cytoplasmic (GPD1, P21695); 1-Acyl-sn-glycerol-3-phosphate acyltransferase epsilon (AGPAT5, Q9NUQ2); Phosphatidate cytidylyltransferase 2 (CDS2, O95674); CDP-diacylglycerol--glycerol-3-phosphate 3-phosphatidyltransferase, mitochondrial (PGS1, Q32NB8); Phosphatidylglycerophosphatase and protein-tyrosine phosphatase 1 (PTPMT1, Q8WUK0); Cardiolipin synthase (CRLS1, Q9UJA2); Glycerol-3-phosphate acyltransferase

## Genes in the diagram
GPAM

## Metabolites
Coenzyme A; Cytidine monophosphate; Cytidine triphosphate; Dihydroxyacetone phosphate; Glycerol 3-phosphate; Hydrogen Ion; LysoPA(8:0/0:0); NAD; NADH; Octanoyl-CoA; PG(16:0/16:0); Phosphate; Pyrophosphate; Undecanoyl-CoA; Water

## References
PMID 16678169, PMID 21173190, PMID 22409430, PMID 18238778, PMID 16460752, PMID 24549054, PMID 7772607, PMID 14702039, PMID 17974005